# Nicotinate and nicotinamide metabolism - Gluconacetobacter diazotrophicus PA1 5 (JGI)
KEGG pathway gdj00760
Organism: Gluconacetobacter diazotrophicus PA1 5 (JGI) (Prokaryotes > Bacteria > Alphaproteobacteria > Gluconacetobacter)
Genes are placed on KEGG's reference pathway by orthology. The organism may not use every step.
Class: Metabolism > Metabolism of cofactors and vitamins

## NAD biosynthesis, aspartate => quinolinate => NAD (module M00115, complete in this genome)
(1) L-Aspartate => Iminoaspartate. L-Aspartate + Oxygen <=> Iminoaspartate + Hydrogen peroxide (R00481, EC 1.4.3.16). Catalysed by L-aspartate oxidase: Gdia_1428.
(2) Iminoaspartate => Quinolinate. Quinolinate + 2 H2O + Orthophosphate <=> Iminoaspartate + Glycerone phosphate (R04292, EC 2.5.1.72). Catalysed by quinolinate synthase: Gdia_1429.
(3) Quinolinate => Nicotinate D-ribonucleotide. Nicotinate D-ribonucleotide + Diphosphate + CO2 <=> Quinolinate + 5-Phospho-alpha-D-ribose 1-diphosphate (R03348, EC 2.4.2.19). Catalysed by nicotinate-nucleotide pyrophosphorylase (carboxylating): Gdia_1427.
(4) Nicotinate D-ribonucleotide <=> Deamino-NAD+. ATP + Nicotinate D-ribonucleotide <=> Diphosphate + Deamino-NAD+ (R03005, EC 2.7.7.18). Catalysed by nicotinate-nucleotide adenylyltransferase: Gdia_1083.
(5) Deamino-NAD+ => NAD+. ATP + Deamino-NAD+ + L-Glutamine + H2O <=> AMP + Diphosphate + NAD+ + L-Glutamate (R00257, EC 6.3.5.1). Catalysed by NAD+ synthase (glutamine-hydrolysing): Gdia_1103.

## Further reactions
  Maleamate => Maleic acid. Maleic acid + Ammonia <=> Maleamate + H2O (R03540, EC 3.5.1.107). Catalysed by maleamate amidohydrolase: Gdia_0908.
  Succinate semialdehyde => Succinate. Succinate semialdehyde + NAD+ + H2O <=> Succinate + NADH + H+ (R00713, EC 1.2.1.16). Catalysed by succinate-semialdehyde dehydrogenase / glutarate-semialdehyde dehydrogenase: Gdia_0727, Gdia_0912, Gdia_1587, Gdia_2400.
  Succinate semialdehyde => Succinate. Succinate semialdehyde + NADP+ + H2O <=> Succinate + NADPH + H+ (R00714, EC 1.2.1.16, 1.2.1.79). Catalysed by succinate-semialdehyde dehydrogenase / glutarate-semialdehyde dehydrogenase: Gdia_0727, Gdia_0912, Gdia_1587, Gdia_2400.
  Nicotinate D-ribonucleotide <=> Nicotinate. Nicotinate D-ribonucleotide + Diphosphate + ADP + Orthophosphate <=> Nicotinate + 5-Phospho-alpha-D-ribose 1-diphosphate + ATP + H2O + H+ (R01724, EC 6.3.4.21). Catalysed by nicotinate phosphoribosyltransferase: Gdia_0431.
  Deamino-NAD+ => Nicotinate D-ribonucleotide. Deamino-NAD+ + H2O <=> AMP + Nicotinate D-ribonucleotide (R03004, EC 3.6.1.22, 3.6.1.9). Catalysed by NAD+ diphosphatase: Gdia_2908; nucleoside triphosphate diphosphatase: Gdia_0479.
  Nicotinamide => Nicotinate. Nicotinamide + H2O <=> Nicotinate + Ammonia (R01268, EC 3.5.1.19). Catalysed by nicotinamidase/pyrazinamidase: Gdia_3153.
  NAD+ => Nicotinamide D-ribonucleotide. NAD+ + H2O <=> AMP + Nicotinamide D-ribonucleotide (R00103, EC 3.6.1.22, 3.6.1.9). Catalysed by NAD+ diphosphatase: Gdia_2908; nucleoside triphosphate diphosphatase: Gdia_0479.
  Nicotinamide D-ribonucleotide <=> NAD+. ATP + Nicotinamide D-ribonucleotide <=> Diphosphate + NAD+ (R00137, EC 2.7.7.18). Catalysed by nicotinate-nucleotide adenylyltransferase: Gdia_1083.
  NAD+ => NADP+. ATP + NAD+ <=> ADP + NADP+ (R00104, EC 2.7.1.23). Catalysed by NAD+ kinase: Gdia_1774.
  NAD+ => Nicotinamide. NAD+ + Histone N6-acetyl-L-lysine + H2O <=> Nicotinamide + Histone-L-lysine + O-Acetyl-ADP-ribose + H+ (R10633, EC 2.3.1.286). Catalysed by NAD-dependent protein deacetylase/lipoamidase: Gdia_0264.
  NAD+ => Nicotinamide. NAD+ + Protein N6-acetyl-L-lysine + H2O <=> Nicotinamide + Protein lysine + O-Acetyl-ADP-ribose + H+ (R10634, EC 2.3.1.286). Catalysed by NAD-dependent protein deacetylase/lipoamidase: Gdia_0264.
  NAD+ <=> NADP+. NADPH + NAD+ + H+ <=> NADP+ + NADH + H+ (R13176, EC 7.1.1.1). Catalysed by proton-translocating NAD(P)+ transhydrogenase subunit alpha: Gdia_2397, Gdia_2398; proton-translocating NAD(P)+ transhydrogenase subunit beta: Gdia_2399.
  Nicotinamide D-ribonucleotide => Nicotinate D-ribonucleotide. Nicotinamide D-ribonucleotide + H2O <=> Nicotinate D-ribonucleotide + Ammonia (R02322, EC 3.5.1.42). Catalysed by nicotinamide-nucleotide amidase: Gdia_0175.

## Modules complete in this genome
  NAD biosynthesis, aspartate => quinolinate => NAD (M00115)
